modelKMX_EST (edkerk/pcSecYeastSpecies): Reactions with no subsystem (part 85 of 107)
Organism: an organism or community that the file does not name
17129 reactions and 738 genes.

reaction | equation | compartment | EC | gene rule | PMID
r_KLMA_60164_peptide_translation | 541 ATP + 1082 H2O + 541 GTP + 18 Val-tRNA(Val) + 16 Ile-tRNA(Ile) + 13 Leu-tRNA(Leu) + 8 Trp-tRNA(Trp) + 5 Met-tRNA(Met) + 6 Cys-tRNA(Cys) + 4 His-tRNA(His) + 6 Tyr-tRNA(Tyr) + 24 Ala-tRNA(Ala) + 15 Asn-tRNA(Asn) + 14 Gln-tRNA(Gln) + 16 Gly-tRNA(Gly) + 23 Lys-tRNA(Lys) + 8 Phe-tRNA(Phe) + 19 Pro-tRNA(Pro) + 18 Ser-tRNA(Ser) + 11 Thr-tRNA(Thr) + 20 Asp-tRNA(Asp) + 11 s_0428 + 15 s_0748 -> 1082 H+ + 541 ADP + 1082 phosphate + 541 GDP + 18 tRNA(Val), cytoplasmic + 16 tRNA(Ile), cytoplasmic + 13 tRNA(Leu), cytoplasmic + 8 tRNA(Trp), cytoplasmic + 5 tRNA(Met), cytoplasmic + 6 tRNA(Cys), cytoplasmic + 4 tRNA(His), cytoplasmic + 6 tRNA(Tyr), cytoplasmic + 24 tRNA(Ala), cytoplasmic + 15 tRNA(Asn), cytoplasmic + 14 tRNA(Gln), cytoplasmic + 16 tRNA(Gly), cytoplasmic + 23 tRNA(Lys), cytoplasmic + 8 tRNA(Phe), cytoplasmic + 19 tRNA(Pro), cytoplasmic + 18 tRNA(Ser), cytoplasmic + 11 tRNA(Thr), cytoplasmic + 20 tRNA(Asp), cytoplasmic + KLMA 60164 peptide + 11 s_1583 + 15 s_1591 | cytoplasm | - | - | -
r_KLMA_60167_peptide_translation | 679 ATP + 1358 H2O + 679 GTP + 32 Val-tRNA(Val) + 20 Ile-tRNA(Ile) + 33 Leu-tRNA(Leu) + 5 Met-tRNA(Met) + Cys-tRNA(Cys) + 7 His-tRNA(His) + 4 Tyr-tRNA(Tyr) + 28 Ala-tRNA(Ala) + 16 Asn-tRNA(Asn) + 11 Gln-tRNA(Gln) + 31 Gly-tRNA(Gly) + 24 Lys-tRNA(Lys) + 13 Phe-tRNA(Phe) + 17 Pro-tRNA(Pro) + 22 Ser-tRNA(Ser) + 25 Thr-tRNA(Thr) + 16 Asp-tRNA(Asp) + 13 s_0428 + 21 s_0748 -> 1358 H+ + 679 ADP + 1358 phosphate + 679 GDP + 32 tRNA(Val), cytoplasmic + 20 tRNA(Ile), cytoplasmic + 33 tRNA(Leu), cytoplasmic + 5 tRNA(Met), cytoplasmic + tRNA(Cys), cytoplasmic + 7 tRNA(His), cytoplasmic + 4 tRNA(Tyr), cytoplasmic + 28 tRNA(Ala), cytoplasmic + 16 tRNA(Asn), cytoplasmic + 11 tRNA(Gln), cytoplasmic + 31 tRNA(Gly), cytoplasmic + 24 tRNA(Lys), cytoplasmic + 13 tRNA(Phe), cytoplasmic + 17 tRNA(Pro), cytoplasmic + 22 tRNA(Ser), cytoplasmic + 25 tRNA(Thr), cytoplasmic + 16 tRNA(Asp), cytoplasmic + KLMA 60167 peptide + 13 s_1583 + 21 s_1591 | cytoplasm | - | - | -
r_KLMA_60176_peptide_translation | 783 ATP + 1566 H2O + 783 GTP + 25 Val-tRNA(Val) + 16 Ile-tRNA(Ile) + 34 Leu-tRNA(Leu) + 4 Trp-tRNA(Trp) + 2 Met-tRNA(Met) + Cys-tRNA(Cys) + 20 His-tRNA(His) + 17 Tyr-tRNA(Tyr) + 26 Ala-tRNA(Ala) + 8 Asn-tRNA(Asn) + 17 Gln-tRNA(Gln) + 23 Gly-tRNA(Gly) + 22 Lys-tRNA(Lys) + 21 Phe-tRNA(Phe) + 30 Pro-tRNA(Pro) + 25 Ser-tRNA(Ser) + 20 Thr-tRNA(Thr) + 29 Asp-tRNA(Asp) + 26 s_0428 + 25 s_0748 -> 1566 H+ + 783 ADP + 1566 phosphate + 783 GDP + 25 tRNA(Val), cytoplasmic + 16 tRNA(Ile), cytoplasmic + 34 tRNA(Leu), cytoplasmic + 4 tRNA(Trp), cytoplasmic + 2 tRNA(Met), cytoplasmic + tRNA(Cys), cytoplasmic + 20 tRNA(His), cytoplasmic + 17 tRNA(Tyr), cytoplasmic + 26 tRNA(Ala), cytoplasmic + 8 tRNA(Asn), cytoplasmic + 17 tRNA(Gln), cytoplasmic + 23 tRNA(Gly), cytoplasmic + 22 tRNA(Lys), cytoplasmic + 21 tRNA(Phe), cytoplasmic + 30 tRNA(Pro), cytoplasmic + 25 tRNA(Ser), cytoplasmic + 20 tRNA(Thr), cytoplasmic + 29 tRNA(Asp), cytoplasmic + KLMA 60176 peptide + 26 s_1583 + 25 s_1591 | cytoplasm | - | - | -
r_KLMA_60180_peptide_translation | 1229 ATP + 2458 H2O + 1229 GTP + 38 Val-tRNA(Val) + 45 Ile-tRNA(Ile) + 58 Leu-tRNA(Leu) + 9 Trp-tRNA(Trp) + 16 Met-tRNA(Met) + 9 Cys-tRNA(Cys) + 7 His-tRNA(His) + 15 Tyr-tRNA(Tyr) + 49 Ala-tRNA(Ala) + 25 Asn-tRNA(Asn) + 24 Gln-tRNA(Gln) + 50 Gly-tRNA(Gly) + 27 Lys-tRNA(Lys) + 41 Phe-tRNA(Phe) + 22 Pro-tRNA(Pro) + 54 Ser-tRNA(Ser) + 37 Thr-tRNA(Thr) + 28 Asp-tRNA(Asp) + 25 s_0428 + 35 s_0748 -> 2458 H+ + 1229 ADP + 2458 phosphate + 1229 GDP + 38 tRNA(Val), cytoplasmic + 45 tRNA(Ile), cytoplasmic + 58 tRNA(Leu), cytoplasmic + 9 tRNA(Trp), cytoplasmic + 16 tRNA(Met), cytoplasmic + 9 tRNA(Cys), cytoplasmic + 7 tRNA(His), cytoplasmic + 15 tRNA(Tyr), cytoplasmic + 49 tRNA(Ala), cytoplasmic + 25 tRNA(Asn), cytoplasmic + 24 tRNA(Gln), cytoplasmic + 50 tRNA(Gly), cytoplasmic + 27 tRNA(Lys), cytoplasmic + 41 tRNA(Phe), cytoplasmic + 22 tRNA(Pro), cytoplasmic + 54 tRNA(Ser), cytoplasmic + 37 tRNA(Thr), cytoplasmic + 28 tRNA(Asp), cytoplasmic + KLMA 60180 peptide + 25 s_1583 + 35 s_1591 | cytoplasm | - | - | -
r_KLMA_60181_peptide_translation | 891 ATP + 1782 H2O + 891 GTP + 40 Val-tRNA(Val) + 28 Ile-tRNA(Ile) + 40 Leu-tRNA(Leu) + 3 Trp-tRNA(Trp) + 10 Met-tRNA(Met) + 7 Cys-tRNA(Cys) + 5 His-tRNA(His) + 8 Tyr-tRNA(Tyr) + 46 Ala-tRNA(Ala) + 25 Asn-tRNA(Asn) + 17 Gln-tRNA(Gln) + 32 Gly-tRNA(Gly) + 31 Lys-tRNA(Lys) + 17 Phe-tRNA(Phe) + 13 Pro-tRNA(Pro) + 31 Ser-tRNA(Ser) + 29 Thr-tRNA(Thr) + 32 Asp-tRNA(Asp) + 12 s_0428 + 19 s_0748 -> 1782 H+ + 891 ADP + 1782 phosphate + 891 GDP + 40 tRNA(Val), cytoplasmic + 28 tRNA(Ile), cytoplasmic + 40 tRNA(Leu), cytoplasmic + 3 tRNA(Trp), cytoplasmic + 10 tRNA(Met), cytoplasmic + 7 tRNA(Cys), cytoplasmic + 5 tRNA(His), cytoplasmic + 8 tRNA(Tyr), cytoplasmic + 46 tRNA(Ala), cytoplasmic + 25 tRNA(Asn), cytoplasmic + 17 tRNA(Gln), cytoplasmic + 32 tRNA(Gly), cytoplasmic + 31 tRNA(Lys), cytoplasmic + 17 tRNA(Phe), cytoplasmic + 13 tRNA(Pro), cytoplasmic + 31 tRNA(Ser), cytoplasmic + 29 tRNA(Thr), cytoplasmic + 32 tRNA(Asp), cytoplasmic + KLMA 60181 peptide + 12 s_1583 + 19 s_1591 | cytoplasm | - | - | -
r_KLMA_60187_peptide_translation | 1253 ATP + 2506 H2O + 1253 GTP + 61 Val-tRNA(Val) + 30 Ile-tRNA(Ile) + 46 Leu-tRNA(Leu) + 10 Trp-tRNA(Trp) + 21 Met-tRNA(Met) + 5 Cys-tRNA(Cys) + 21 His-tRNA(His) + 28 Tyr-tRNA(Tyr) + 27 Ala-tRNA(Ala) + 47 Asn-tRNA(Asn) + 19 Gln-tRNA(Gln) + 41 Gly-tRNA(Gly) + 39 Lys-tRNA(Lys) + 30 Phe-tRNA(Phe) + 31 Pro-tRNA(Pro) + 24 Ser-tRNA(Ser) + 46 Thr-tRNA(Thr) + 52 Asp-tRNA(Asp) + 11 s_0428 + 37 s_0748 -> 2506 H+ + 1253 ADP + 2506 phosphate + 1253 GDP + 61 tRNA(Val), cytoplasmic + 30 tRNA(Ile), cytoplasmic + 46 tRNA(Leu), cytoplasmic + 10 tRNA(Trp), cytoplasmic + 21 tRNA(Met), cytoplasmic + 5 tRNA(Cys), cytoplasmic + 21 tRNA(His), cytoplasmic + 28 tRNA(Tyr), cytoplasmic + 27 tRNA(Ala), cytoplasmic + 47 tRNA(Asn), cytoplasmic + 19 tRNA(Gln), cytoplasmic + 41 tRNA(Gly), cytoplasmic + 39 tRNA(Lys), cytoplasmic + 30 tRNA(Phe), cytoplasmic + 31 tRNA(Pro), cytoplasmic + 24 tRNA(Ser), cytoplasmic + 46 tRNA(Thr), cytoplasmic + 52 tRNA(Asp), cytoplasmic + KLMA 60187 peptide + 11 s_1583 + 37 s_1591 | cytoplasm | - | - | -
r_KLMA_60192_peptide_translation | 1743 ATP + 3486 H2O + 1743 GTP + 63 Val-tRNA(Val) + 61 Ile-tRNA(Ile) + 97 Leu-tRNA(Leu) + 14 Trp-tRNA(Trp) + 32 Met-tRNA(Met) + 8 Cys-tRNA(Cys) + 23 His-tRNA(His) + 30 Tyr-tRNA(Tyr) + 49 Ala-tRNA(Ala) + 42 Asn-tRNA(Asn) + 30 Gln-tRNA(Gln) + 50 Gly-tRNA(Gly) + 40 Lys-tRNA(Lys) + 51 Phe-tRNA(Phe) + 25 Pro-tRNA(Pro) + 73 Ser-tRNA(Ser) + 38 Thr-tRNA(Thr) + 46 Asp-tRNA(Asp) + 37 s_0428 + 62 s_0748 -> 3486 H+ + 1743 ADP + 3486 phosphate + 1743 GDP + 63 tRNA(Val), cytoplasmic + 61 tRNA(Ile), cytoplasmic + 97 tRNA(Leu), cytoplasmic + 14 tRNA(Trp), cytoplasmic + 32 tRNA(Met), cytoplasmic + 8 tRNA(Cys), cytoplasmic + 23 tRNA(His), cytoplasmic + 30 tRNA(Tyr), cytoplasmic + 49 tRNA(Ala), cytoplasmic + 42 tRNA(Asn), cytoplasmic + 30 tRNA(Gln), cytoplasmic + 50 tRNA(Gly), cytoplasmic + 40 tRNA(Lys), cytoplasmic + 51 tRNA(Phe), cytoplasmic + 25 tRNA(Pro), cytoplasmic + 73 tRNA(Ser), cytoplasmic + 38 tRNA(Thr), cytoplasmic + 46 tRNA(Asp), cytoplasmic + KLMA 60192 peptide + 37 s_1583 + 62 s_1591 | cytoplasm | - | - | -
r_KLMA_60198_peptide_translation | 143 ATP + 286 H2O + 143 GTP + 8 Val-tRNA(Val) + 8 Ile-tRNA(Ile) + 6 Leu-tRNA(Leu) + 2 Met-tRNA(Met) + Cys-tRNA(Cys) + His-tRNA(His) + 3 Tyr-tRNA(Tyr) + 6 Ala-tRNA(Ala) + 2 Asn-tRNA(Asn) + 5 Gln-tRNA(Gln) + 5 Gly-tRNA(Gly) + 10 Lys-tRNA(Lys) + 4 Phe-tRNA(Phe) + 3 Pro-tRNA(Pro) + Thr-tRNA(Thr) + Asp-tRNA(Asp) + s_0428 + 4 s_0748 -> 286 H+ + 143 ADP + 286 phosphate + 143 GDP + 8 tRNA(Val), cytoplasmic + 8 tRNA(Ile), cytoplasmic + 6 tRNA(Leu), cytoplasmic + 2 tRNA(Met), cytoplasmic + tRNA(Cys), cytoplasmic + tRNA(His), cytoplasmic + 3 tRNA(Tyr), cytoplasmic + 6 tRNA(Ala), cytoplasmic + 2 tRNA(Asn), cytoplasmic + 5 tRNA(Gln), cytoplasmic + 5 tRNA(Gly), cytoplasmic + 10 tRNA(Lys), cytoplasmic + 4 tRNA(Phe), cytoplasmic + 3 tRNA(Pro), cytoplasmic + tRNA(Thr), cytoplasmic + tRNA(Asp), cytoplasmic + KLMA 60198 peptide + s_1583 + 4 s_1591 | cytoplasm | - | - | -
r_KLMA_60206_peptide_translation | 293 ATP + 586 H2O + 293 GTP + 10 Val-tRNA(Val) + 7 Ile-tRNA(Ile) + 13 Leu-tRNA(Leu) + 2 Trp-tRNA(Trp) + 3 Met-tRNA(Met) + 2 Cys-tRNA(Cys) + 4 His-tRNA(His) + 7 Tyr-tRNA(Tyr) + 8 Ala-tRNA(Ala) + 7 Asn-tRNA(Asn) + 3 Gln-tRNA(Gln) + 9 Gly-tRNA(Gly) + 11 Lys-tRNA(Lys) + 8 Phe-tRNA(Phe) + 8 Pro-tRNA(Pro) + 10 Ser-tRNA(Ser) + 12 Thr-tRNA(Thr) + 8 Asp-tRNA(Asp) + 6 s_0428 + 8 s_0748 -> 586 H+ + 293 ADP + 586 phosphate + 293 GDP + 10 tRNA(Val), cytoplasmic + 7 tRNA(Ile), cytoplasmic + 13 tRNA(Leu), cytoplasmic + 2 tRNA(Trp), cytoplasmic + 3 tRNA(Met), cytoplasmic + 2 tRNA(Cys), cytoplasmic + 4 tRNA(His), cytoplasmic + 7 tRNA(Tyr), cytoplasmic + 8 tRNA(Ala), cytoplasmic + 7 tRNA(Asn), cytoplasmic + 3 tRNA(Gln), cytoplasmic + 9 tRNA(Gly), cytoplasmic + 11 tRNA(Lys), cytoplasmic + 8 tRNA(Phe), cytoplasmic + 8 tRNA(Pro), cytoplasmic + 10 tRNA(Ser), cytoplasmic + 12 tRNA(Thr), cytoplasmic + 8 tRNA(Asp), cytoplasmic + KLMA 60206 peptide + 6 s_1583 + 8 s_1591 | cytoplasm | - | - | -
r_KLMA_60219_peptide_translation | 1005 ATP + 2010 H2O + 1005 GTP + 47 Val-tRNA(Val) + 37 Ile-tRNA(Ile) + 38 Leu-tRNA(Leu) + 2 Trp-tRNA(Trp) + 14 Met-tRNA(Met) + 6 Cys-tRNA(Cys) + 6 His-tRNA(His) + 15 Tyr-tRNA(Tyr) + 40 Ala-tRNA(Ala) + 28 Asn-tRNA(Asn) + 11 Gln-tRNA(Gln) + 35 Gly-tRNA(Gly) + 35 Lys-tRNA(Lys) + 14 Phe-tRNA(Phe) + 25 Pro-tRNA(Pro) + 23 Ser-tRNA(Ser) + 42 Thr-tRNA(Thr) + 33 Asp-tRNA(Asp) + 23 s_0428 + 28 s_0748 -> 2010 H+ + 1005 ADP + 2010 phosphate + 1005 GDP + 47 tRNA(Val), cytoplasmic + 37 tRNA(Ile), cytoplasmic + 38 tRNA(Leu), cytoplasmic + 2 tRNA(Trp), cytoplasmic + 14 tRNA(Met), cytoplasmic + 6 tRNA(Cys), cytoplasmic + 6 tRNA(His), cytoplasmic + 15 tRNA(Tyr), cytoplasmic + 40 tRNA(Ala), cytoplasmic + 28 tRNA(Asn), cytoplasmic + 11 tRNA(Gln), cytoplasmic + 35 tRNA(Gly), cytoplasmic + 35 tRNA(Lys), cytoplasmic + 14 tRNA(Phe), cytoplasmic + 25 tRNA(Pro), cytoplasmic + 23 tRNA(Ser), cytoplasmic + 42 tRNA(Thr), cytoplasmic + 33 tRNA(Asp), cytoplasmic + KLMA 60219 peptide + 23 s_1583 + 28 s_1591 | cytoplasm | - | - | -
r_KLMA_60221_peptide_translation | 1149 ATP + 2298 H2O + 1149 GTP + 49 Val-tRNA(Val) + 47 Ile-tRNA(Ile) + 54 Leu-tRNA(Leu) + 15 Trp-tRNA(Trp) + 7 Met-tRNA(Met) + 15 Cys-tRNA(Cys) + 10 His-tRNA(His) + 27 Tyr-tRNA(Tyr) + 48 Ala-tRNA(Ala) + 24 Asn-tRNA(Asn) + 12 Gln-tRNA(Gln) + 50 Gly-tRNA(Gly) + 22 Lys-tRNA(Lys) + 34 Phe-tRNA(Phe) + 22 Pro-tRNA(Pro) + 46 Ser-tRNA(Ser) + 32 Thr-tRNA(Thr) + 18 Asp-tRNA(Asp) + 21 s_0428 + 21 s_0748 -> 2298 H+ + 1149 ADP + 2298 phosphate + 1149 GDP + 49 tRNA(Val), cytoplasmic + 47 tRNA(Ile), cytoplasmic + 54 tRNA(Leu), cytoplasmic + 15 tRNA(Trp), cytoplasmic + 7 tRNA(Met), cytoplasmic + 15 tRNA(Cys), cytoplasmic + 10 tRNA(His), cytoplasmic + 27 tRNA(Tyr), cytoplasmic + 48 tRNA(Ala), cytoplasmic + 24 tRNA(Asn), cytoplasmic + 12 tRNA(Gln), cytoplasmic + 50 tRNA(Gly), cytoplasmic + 22 tRNA(Lys), cytoplasmic + 34 tRNA(Phe), cytoplasmic + 22 tRNA(Pro), cytoplasmic + 46 tRNA(Ser), cytoplasmic + 32 tRNA(Thr), cytoplasmic + 18 tRNA(Asp), cytoplasmic + KLMA 60221 peptide + 21 s_1583 + 21 s_1591 | cytoplasm | - | - | -
r_KLMA_60222_peptide_translation | 871 ATP + 1742 H2O + 871 GTP + 30 Val-tRNA(Val) + 22 Ile-tRNA(Ile) + 40 Leu-tRNA(Leu) + 2 Trp-tRNA(Trp) + 6 Met-tRNA(Met) + 13 Cys-tRNA(Cys) + 16 His-tRNA(His) + 23 Tyr-tRNA(Tyr) + 31 Ala-tRNA(Ala) + 19 Asn-tRNA(Asn) + 13 Gln-tRNA(Gln) + 22 Gly-tRNA(Gly) + 35 Lys-tRNA(Lys) + 30 Phe-tRNA(Phe) + 20 Pro-tRNA(Pro) + 21 Ser-tRNA(Ser) + 29 Thr-tRNA(Thr) + 26 Asp-tRNA(Asp) + 10 s_0428 + 27 s_0748 -> 1742 H+ + 871 ADP + 1742 phosphate + 871 GDP + 30 tRNA(Val), cytoplasmic + 22 tRNA(Ile), cytoplasmic + 40 tRNA(Leu), cytoplasmic + 2 tRNA(Trp), cytoplasmic + 6 tRNA(Met), cytoplasmic + 13 tRNA(Cys), cytoplasmic + 16 tRNA(His), cytoplasmic + 23 tRNA(Tyr), cytoplasmic + 31 tRNA(Ala), cytoplasmic + 19 tRNA(Asn), cytoplasmic + 13 tRNA(Gln), cytoplasmic + 22 tRNA(Gly), cytoplasmic + 35 tRNA(Lys), cytoplasmic + 30 tRNA(Phe), cytoplasmic + 20 tRNA(Pro), cytoplasmic + 21 tRNA(Ser), cytoplasmic + 29 tRNA(Thr), cytoplasmic + 26 tRNA(Asp), cytoplasmic + KLMA 60222 peptide + 10 s_1583 + 27 s_1591 | cytoplasm | - | - | -
r_KLMA_60226_peptide_translation | 1221 ATP + 2442 H2O + 1221 GTP + 54 Val-tRNA(Val) + 34 Ile-tRNA(Ile) + 44 Leu-tRNA(Leu) + 7 Trp-tRNA(Trp) + 10 Met-tRNA(Met) + 8 Cys-tRNA(Cys) + 11 His-tRNA(His) + 18 Tyr-tRNA(Tyr) + 54 Ala-tRNA(Ala) + 28 Asn-tRNA(Asn) + 25 Gln-tRNA(Gln) + 38 Gly-tRNA(Gly) + 34 Lys-tRNA(Lys) + 23 Phe-tRNA(Phe) + 28 Pro-tRNA(Pro) + 50 Ser-tRNA(Ser) + 31 Thr-tRNA(Thr) + 36 Asp-tRNA(Asp) + 33 s_0428 + 44 s_0748 -> 2442 H+ + 1221 ADP + 2442 phosphate + 1221 GDP + 54 tRNA(Val), cytoplasmic + 34 tRNA(Ile), cytoplasmic + 44 tRNA(Leu), cytoplasmic + 7 tRNA(Trp), cytoplasmic + 10 tRNA(Met), cytoplasmic + 8 tRNA(Cys), cytoplasmic + 11 tRNA(His), cytoplasmic + 18 tRNA(Tyr), cytoplasmic + 54 tRNA(Ala), cytoplasmic + 28 tRNA(Asn), cytoplasmic + 25 tRNA(Gln), cytoplasmic + 38 tRNA(Gly), cytoplasmic + 34 tRNA(Lys), cytoplasmic + 23 tRNA(Phe), cytoplasmic + 28 tRNA(Pro), cytoplasmic + 50 tRNA(Ser), cytoplasmic + 31 tRNA(Thr), cytoplasmic + 36 tRNA(Asp), cytoplasmic + KLMA 60226 peptide + 33 s_1583 + 44 s_1591 | cytoplasm | - | - | -
r_KLMA_60227_peptide_translation | 2213 ATP + 4426 H2O + 2213 GTP + 55 Val-tRNA(Val) + 64 Ile-tRNA(Ile) + 94 Leu-tRNA(Leu) + 11 Trp-tRNA(Trp) + 25 Met-tRNA(Met) + 9 Cys-tRNA(Cys) + 29 His-tRNA(His) + 36 Tyr-tRNA(Tyr) + 68 Ala-tRNA(Ala) + 58 Asn-tRNA(Asn) + 38 Gln-tRNA(Gln) + 58 Gly-tRNA(Gly) + 83 Lys-tRNA(Lys) + 52 Phe-tRNA(Phe) + 64 Pro-tRNA(Pro) + 117 Ser-tRNA(Ser) + 65 Thr-tRNA(Thr) + 63 Asp-tRNA(Asp) + 50 s_0428 + 67 s_0748 -> 4426 H+ + 2213 ADP + 4426 phosphate + 2213 GDP + 55 tRNA(Val), cytoplasmic + 64 tRNA(Ile), cytoplasmic + 94 tRNA(Leu), cytoplasmic + 11 tRNA(Trp), cytoplasmic + 25 tRNA(Met), cytoplasmic + 9 tRNA(Cys), cytoplasmic + 29 tRNA(His), cytoplasmic + 36 tRNA(Tyr), cytoplasmic + 68 tRNA(Ala), cytoplasmic + 58 tRNA(Asn), cytoplasmic + 38 tRNA(Gln), cytoplasmic + 58 tRNA(Gly), cytoplasmic + 83 tRNA(Lys), cytoplasmic + 52 tRNA(Phe), cytoplasmic + 64 tRNA(Pro), cytoplasmic + 117 tRNA(Ser), cytoplasmic + 65 tRNA(Thr), cytoplasmic + 63 tRNA(Asp), cytoplasmic + KLMA 60227 peptide + 50 s_1583 + 67 s_1591 | cytoplasm | - | - | -
r_KLMA_60243_peptide_translation | 1113 ATP + 2226 H2O + 1113 GTP + 36 Val-tRNA(Val) + 39 Ile-tRNA(Ile) + 54 Leu-tRNA(Leu) + 9 Trp-tRNA(Trp) + 15 Met-tRNA(Met) + 5 Cys-tRNA(Cys) + 15 His-tRNA(His) + 16 Tyr-tRNA(Tyr) + 43 Ala-tRNA(Ala) + 29 Asn-tRNA(Asn) + 20 Gln-tRNA(Gln) + 29 Gly-tRNA(Gly) + 38 Lys-tRNA(Lys) + 22 Phe-tRNA(Phe) + 30 Pro-tRNA(Pro) + 19 Ser-tRNA(Ser) + 42 Thr-tRNA(Thr) + 31 Asp-tRNA(Asp) + 24 s_0428 + 40 s_0748 -> 2226 H+ + 1113 ADP + 2226 phosphate + 1113 GDP + 36 tRNA(Val), cytoplasmic + 39 tRNA(Ile), cytoplasmic + 54 tRNA(Leu), cytoplasmic + 9 tRNA(Trp), cytoplasmic + 15 tRNA(Met), cytoplasmic + 5 tRNA(Cys), cytoplasmic + 15 tRNA(His), cytoplasmic + 16 tRNA(Tyr), cytoplasmic + 43 tRNA(Ala), cytoplasmic + 29 tRNA(Asn), cytoplasmic + 20 tRNA(Gln), cytoplasmic + 29 tRNA(Gly), cytoplasmic + 38 tRNA(Lys), cytoplasmic + 22 tRNA(Phe), cytoplasmic + 30 tRNA(Pro), cytoplasmic + 19 tRNA(Ser), cytoplasmic + 42 tRNA(Thr), cytoplasmic + 31 tRNA(Asp), cytoplasmic + KLMA 60243 peptide + 24 s_1583 + 40 s_1591 | cytoplasm | - | - | -
r_KLMA_60252_peptide_translation | 1977 ATP + 3954 H2O + 1977 GTP + 52 Val-tRNA(Val) + 51 Ile-tRNA(Ile) + 76 Leu-tRNA(Leu) + 4 Trp-tRNA(Trp) + 10 Met-tRNA(Met) + 7 Cys-tRNA(Cys) + 24 His-tRNA(His) + 49 Tyr-tRNA(Tyr) + 62 Ala-tRNA(Ala) + 47 Asn-tRNA(Asn) + 38 Gln-tRNA(Gln) + 46 Gly-tRNA(Gly) + 91 Lys-tRNA(Lys) + 38 Phe-tRNA(Phe) + 54 Pro-tRNA(Pro) + 71 Ser-tRNA(Ser) + 66 Thr-tRNA(Thr) + 46 Asp-tRNA(Asp) + 69 s_0428 + 87 s_0748 -> 3954 H+ + 1977 ADP + 3954 phosphate + 1977 GDP + 52 tRNA(Val), cytoplasmic + 51 tRNA(Ile), cytoplasmic + 76 tRNA(Leu), cytoplasmic + 4 tRNA(Trp), cytoplasmic + 10 tRNA(Met), cytoplasmic + 7 tRNA(Cys), cytoplasmic + 24 tRNA(His), cytoplasmic + 49 tRNA(Tyr), cytoplasmic + 62 tRNA(Ala), cytoplasmic + 47 tRNA(Asn), cytoplasmic + 38 tRNA(Gln), cytoplasmic + 46 tRNA(Gly), cytoplasmic + 91 tRNA(Lys), cytoplasmic + 38 tRNA(Phe), cytoplasmic + 54 tRNA(Pro), cytoplasmic + 71 tRNA(Ser), cytoplasmic + 66 tRNA(Thr), cytoplasmic + 46 tRNA(Asp), cytoplasmic + KLMA 60252 peptide + 69 s_1583 + 87 s_1591 | cytoplasm | - | - | -
r_KLMA_60256_peptide_translation | 1311 ATP + 2622 H2O + 1311 GTP + 55 Val-tRNA(Val) + 36 Ile-tRNA(Ile) + 72 Leu-tRNA(Leu) + 10 Trp-tRNA(Trp) + 20 Met-tRNA(Met) + 13 Cys-tRNA(Cys) + 7 His-tRNA(His) + 22 Tyr-tRNA(Tyr) + 44 Ala-tRNA(Ala) + 31 Asn-tRNA(Asn) + 21 Gln-tRNA(Gln) + 49 Gly-tRNA(Gly) + 30 Lys-tRNA(Lys) + 37 Phe-tRNA(Phe) + 24 Pro-tRNA(Pro) + 54 Ser-tRNA(Ser) + 50 Thr-tRNA(Thr) + 28 Asp-tRNA(Asp) + 26 s_0428 + 26 s_0748 -> 2622 H+ + 1311 ADP + 2622 phosphate + 1311 GDP + 55 tRNA(Val), cytoplasmic + 36 tRNA(Ile), cytoplasmic + 72 tRNA(Leu), cytoplasmic + 10 tRNA(Trp), cytoplasmic + 20 tRNA(Met), cytoplasmic + 13 tRNA(Cys), cytoplasmic + 7 tRNA(His), cytoplasmic + 22 tRNA(Tyr), cytoplasmic + 44 tRNA(Ala), cytoplasmic + 31 tRNA(Asn), cytoplasmic + 21 tRNA(Gln), cytoplasmic + 49 tRNA(Gly), cytoplasmic + 30 tRNA(Lys), cytoplasmic + 37 tRNA(Phe), cytoplasmic + 24 tRNA(Pro), cytoplasmic + 54 tRNA(Ser), cytoplasmic + 50 tRNA(Thr), cytoplasmic + 28 tRNA(Asp), cytoplasmic + KLMA 60256 peptide + 26 s_1583 + 26 s_1591 | cytoplasm | - | - | -
r_KLMA_60260_peptide_translation | 871 ATP + 1742 H2O + 871 GTP + 20 Val-tRNA(Val) + 32 Ile-tRNA(Ile) + 47 Leu-tRNA(Leu) + 6 Trp-tRNA(Trp) + 12 Met-tRNA(Met) + 8 Cys-tRNA(Cys) + 11 His-tRNA(His) + 18 Tyr-tRNA(Tyr) + 11 Ala-tRNA(Ala) + 23 Asn-tRNA(Asn) + 18 Gln-tRNA(Gln) + 20 Gly-tRNA(Gly) + 33 Lys-tRNA(Lys) + 23 Phe-tRNA(Phe) + 15 Pro-tRNA(Pro) + 49 Ser-tRNA(Ser) + 22 Thr-tRNA(Thr) + 23 Asp-tRNA(Asp) + 22 s_0428 + 22 s_0748 -> 1742 H+ + 871 ADP + 1742 phosphate + 871 GDP + 20 tRNA(Val), cytoplasmic + 32 tRNA(Ile), cytoplasmic + 47 tRNA(Leu), cytoplasmic + 6 tRNA(Trp), cytoplasmic + 12 tRNA(Met), cytoplasmic + 8 tRNA(Cys), cytoplasmic + 11 tRNA(His), cytoplasmic + 18 tRNA(Tyr), cytoplasmic + 11 tRNA(Ala), cytoplasmic + 23 tRNA(Asn), cytoplasmic + 18 tRNA(Gln), cytoplasmic + 20 tRNA(Gly), cytoplasmic + 33 tRNA(Lys), cytoplasmic + 23 tRNA(Phe), cytoplasmic + 15 tRNA(Pro), cytoplasmic + 49 tRNA(Ser), cytoplasmic + 22 tRNA(Thr), cytoplasmic + 23 tRNA(Asp), cytoplasmic + KLMA 60260 peptide + 22 s_1583 + 22 s_1591 | cytoplasm | - | - | -
r_KLMA_60261_peptide_translation | 479 ATP + 958 H2O + 479 GTP + 14 Val-tRNA(Val) + 20 Ile-tRNA(Ile) + 22 Leu-tRNA(Leu) + 3 Trp-tRNA(Trp) + 4 Met-tRNA(Met) + 3 Cys-tRNA(Cys) + 6 His-tRNA(His) + 9 Tyr-tRNA(Tyr) + 17 Ala-tRNA(Ala) + 10 Asn-tRNA(Asn) + Gln-tRNA(Gln) + 10 Gly-tRNA(Gly) + 17 Lys-tRNA(Lys) + 13 Phe-tRNA(Phe) + 7 Pro-tRNA(Pro) + 14 Ser-tRNA(Ser) + 13 Thr-tRNA(Thr) + 24 Asp-tRNA(Asp) + 12 s_0428 + 20 s_0748 -> 958 H+ + 479 ADP + 958 phosphate + 479 GDP + 14 tRNA(Val), cytoplasmic + 20 tRNA(Ile), cytoplasmic + 22 tRNA(Leu), cytoplasmic + 3 tRNA(Trp), cytoplasmic + 4 tRNA(Met), cytoplasmic + 3 tRNA(Cys), cytoplasmic + 6 tRNA(His), cytoplasmic + 9 tRNA(Tyr), cytoplasmic + 17 tRNA(Ala), cytoplasmic + 10 tRNA(Asn), cytoplasmic + tRNA(Gln), cytoplasmic + 10 tRNA(Gly), cytoplasmic + 17 tRNA(Lys), cytoplasmic + 13 tRNA(Phe), cytoplasmic + 7 tRNA(Pro), cytoplasmic + 14 tRNA(Ser), cytoplasmic + 13 tRNA(Thr), cytoplasmic + 24 tRNA(Asp), cytoplasmic + KLMA 60261 peptide + 12 s_1583 + 20 s_1591 | cytoplasm | - | - | -
r_KLMA_60263_peptide_translation | 785 ATP + 1570 H2O + 785 GTP + 33 Val-tRNA(Val) + 29 Ile-tRNA(Ile) + 44 Leu-tRNA(Leu) + 6 Trp-tRNA(Trp) + 13 Met-tRNA(Met) + 5 Cys-tRNA(Cys) + 13 His-tRNA(His) + 17 Tyr-tRNA(Tyr) + 15 Ala-tRNA(Ala) + 16 Asn-tRNA(Asn) + 12 Gln-tRNA(Gln) + 25 Gly-tRNA(Gly) + 15 Lys-tRNA(Lys) + 43 Phe-tRNA(Phe) + 16 Pro-tRNA(Pro) + 30 Ser-tRNA(Ser) + 20 Thr-tRNA(Thr) + 10 Asp-tRNA(Asp) + 9 s_0428 + 21 s_0748 -> 1570 H+ + 785 ADP + 1570 phosphate + 785 GDP + 33 tRNA(Val), cytoplasmic + 29 tRNA(Ile), cytoplasmic + 44 tRNA(Leu), cytoplasmic + 6 tRNA(Trp), cytoplasmic + 13 tRNA(Met), cytoplasmic + 5 tRNA(Cys), cytoplasmic + 13 tRNA(His), cytoplasmic + 17 tRNA(Tyr), cytoplasmic + 15 tRNA(Ala), cytoplasmic + 16 tRNA(Asn), cytoplasmic + 12 tRNA(Gln), cytoplasmic + 25 tRNA(Gly), cytoplasmic + 15 tRNA(Lys), cytoplasmic + 43 tRNA(Phe), cytoplasmic + 16 tRNA(Pro), cytoplasmic + 30 tRNA(Ser), cytoplasmic + 20 tRNA(Thr), cytoplasmic + 10 tRNA(Asp), cytoplasmic + KLMA 60263 peptide + 9 s_1583 + 21 s_1591 | cytoplasm | - | - | -
r_KLMA_60271_peptide_translation | 763 ATP + 1526 H2O + 763 GTP + 32 Val-tRNA(Val) + 24 Ile-tRNA(Ile) + 32 Leu-tRNA(Leu) + 6 Trp-tRNA(Trp) + 7 Met-tRNA(Met) + 3 Cys-tRNA(Cys) + 3 His-tRNA(His) + 11 Tyr-tRNA(Tyr) + 23 Ala-tRNA(Ala) + 24 Asn-tRNA(Asn) + 12 Gln-tRNA(Gln) + 27 Gly-tRNA(Gly) + 34 Lys-tRNA(Lys) + 10 Phe-tRNA(Phe) + 17 Pro-tRNA(Pro) + 36 Ser-tRNA(Ser) + 23 Thr-tRNA(Thr) + 21 Asp-tRNA(Asp) + 14 s_0428 + 22 s_0748 -> 1526 H+ + 763 ADP + 1526 phosphate + 763 GDP + 32 tRNA(Val), cytoplasmic + 24 tRNA(Ile), cytoplasmic + 32 tRNA(Leu), cytoplasmic + 6 tRNA(Trp), cytoplasmic + 7 tRNA(Met), cytoplasmic + 3 tRNA(Cys), cytoplasmic + 3 tRNA(His), cytoplasmic + 11 tRNA(Tyr), cytoplasmic + 23 tRNA(Ala), cytoplasmic + 24 tRNA(Asn), cytoplasmic + 12 tRNA(Gln), cytoplasmic + 27 tRNA(Gly), cytoplasmic + 34 tRNA(Lys), cytoplasmic + 10 tRNA(Phe), cytoplasmic + 17 tRNA(Pro), cytoplasmic + 36 tRNA(Ser), cytoplasmic + 23 tRNA(Thr), cytoplasmic + 21 tRNA(Asp), cytoplasmic + KLMA 60271 peptide + 14 s_1583 + 22 s_1591 | cytoplasm | - | - | -
r_KLMA_60275_peptide_translation | 897 ATP + 1794 H2O + 897 GTP + 31 Val-tRNA(Val) + 36 Ile-tRNA(Ile) + 50 Leu-tRNA(Leu) + 5 Trp-tRNA(Trp) + 10 Met-tRNA(Met) + 11 Cys-tRNA(Cys) + 11 His-tRNA(His) + 19 Tyr-tRNA(Tyr) + 26 Ala-tRNA(Ala) + 20 Asn-tRNA(Asn) + 11 Gln-tRNA(Gln) + 25 Gly-tRNA(Gly) + 31 Lys-tRNA(Lys) + 39 Phe-tRNA(Phe) + 16 Pro-tRNA(Pro) + 27 Ser-tRNA(Ser) + 32 Thr-tRNA(Thr) + 16 Asp-tRNA(Asp) + 14 s_0428 + 18 s_0748 -> 1794 H+ + 897 ADP + 1794 phosphate + 897 GDP + 31 tRNA(Val), cytoplasmic + 36 tRNA(Ile), cytoplasmic + 50 tRNA(Leu), cytoplasmic + 5 tRNA(Trp), cytoplasmic + 10 tRNA(Met), cytoplasmic + 11 tRNA(Cys), cytoplasmic + 11 tRNA(His), cytoplasmic + 19 tRNA(Tyr), cytoplasmic + 26 tRNA(Ala), cytoplasmic + 20 tRNA(Asn), cytoplasmic + 11 tRNA(Gln), cytoplasmic + 25 tRNA(Gly), cytoplasmic + 31 tRNA(Lys), cytoplasmic + 39 tRNA(Phe), cytoplasmic + 16 tRNA(Pro), cytoplasmic + 27 tRNA(Ser), cytoplasmic + 32 tRNA(Thr), cytoplasmic + 16 tRNA(Asp), cytoplasmic + KLMA 60275 peptide + 14 s_1583 + 18 s_1591 | cytoplasm | - | - | -
r_KLMA_60279_peptide_translation | 729 ATP + 1458 H2O + 729 GTP + 33 Val-tRNA(Val) + 27 Ile-tRNA(Ile) + 27 Leu-tRNA(Leu) + 3 Trp-tRNA(Trp) + 4 Met-tRNA(Met) + 5 Cys-tRNA(Cys) + 7 His-tRNA(His) + 8 Tyr-tRNA(Tyr) + 26 Ala-tRNA(Ala) + 23 Asn-tRNA(Asn) + 12 Gln-tRNA(Gln) + 31 Gly-tRNA(Gly) + 22 Lys-tRNA(Lys) + 13 Phe-tRNA(Phe) + 11 Pro-tRNA(Pro) + 29 Ser-tRNA(Ser) + 23 Thr-tRNA(Thr) + 26 Asp-tRNA(Asp) + 12 s_0428 + 22 s_0748 -> 1458 H+ + 729 ADP + 1458 phosphate + 729 GDP + 33 tRNA(Val), cytoplasmic + 27 tRNA(Ile), cytoplasmic + 27 tRNA(Leu), cytoplasmic + 3 tRNA(Trp), cytoplasmic + 4 tRNA(Met), cytoplasmic + 5 tRNA(Cys), cytoplasmic + 7 tRNA(His), cytoplasmic + 8 tRNA(Tyr), cytoplasmic + 26 tRNA(Ala), cytoplasmic + 23 tRNA(Asn), cytoplasmic + 12 tRNA(Gln), cytoplasmic + 31 tRNA(Gly), cytoplasmic + 22 tRNA(Lys), cytoplasmic + 13 tRNA(Phe), cytoplasmic + 11 tRNA(Pro), cytoplasmic + 29 tRNA(Ser), cytoplasmic + 23 tRNA(Thr), cytoplasmic + 26 tRNA(Asp), cytoplasmic + KLMA 60279 peptide + 12 s_1583 + 22 s_1591 | cytoplasm | - | - | -
r_KLMA_60281_peptide_translation | 773 ATP + 1546 H2O + 773 GTP + 23 Val-tRNA(Val) + 34 Ile-tRNA(Ile) + 37 Leu-tRNA(Leu) + 5 Trp-tRNA(Trp) + 7 Met-tRNA(Met) + 11 Cys-tRNA(Cys) + 9 His-tRNA(His) + 14 Tyr-tRNA(Tyr) + 19 Ala-tRNA(Ala) + 19 Asn-tRNA(Asn) + 11 Gln-tRNA(Gln) + 19 Gly-tRNA(Gly) + 21 Lys-tRNA(Lys) + 23 Phe-tRNA(Phe) + 17 Pro-tRNA(Pro) + 32 Ser-tRNA(Ser) + 20 Thr-tRNA(Thr) + 22 Asp-tRNA(Asp) + 15 s_0428 + 28 s_0748 -> 1546 H+ + 773 ADP + 1546 phosphate + 773 GDP + 23 tRNA(Val), cytoplasmic + 34 tRNA(Ile), cytoplasmic + 37 tRNA(Leu), cytoplasmic + 5 tRNA(Trp), cytoplasmic + 7 tRNA(Met), cytoplasmic + 11 tRNA(Cys), cytoplasmic + 9 tRNA(His), cytoplasmic + 14 tRNA(Tyr), cytoplasmic + 19 tRNA(Ala), cytoplasmic + 19 tRNA(Asn), cytoplasmic + 11 tRNA(Gln), cytoplasmic + 19 tRNA(Gly), cytoplasmic + 21 tRNA(Lys), cytoplasmic + 23 tRNA(Phe), cytoplasmic + 17 tRNA(Pro), cytoplasmic + 32 tRNA(Ser), cytoplasmic + 20 tRNA(Thr), cytoplasmic + 22 tRNA(Asp), cytoplasmic + KLMA 60281 peptide + 15 s_1583 + 28 s_1591 | cytoplasm | - | - | -
r_KLMA_60282_peptide_translation | 1191 ATP + 2382 H2O + 1191 GTP + 35 Val-tRNA(Val) + 44 Ile-tRNA(Ile) + 45 Leu-tRNA(Leu) + 6 Trp-tRNA(Trp) + 13 Met-tRNA(Met) + 11 Cys-tRNA(Cys) + 16 His-tRNA(His) + 24 Tyr-tRNA(Tyr) + 30 Ala-tRNA(Ala) + 31 Asn-tRNA(Asn) + 16 Gln-tRNA(Gln) + 36 Gly-tRNA(Gly) + 51 Lys-tRNA(Lys) + 15 Phe-tRNA(Phe) + 36 Pro-tRNA(Pro) + 34 Ser-tRNA(Ser) + 33 Thr-tRNA(Thr) + 42 Asp-tRNA(Asp) + 33 s_0428 + 44 s_0748 -> 2382 H+ + 1191 ADP + 2382 phosphate + 1191 GDP + 35 tRNA(Val), cytoplasmic + 44 tRNA(Ile), cytoplasmic + 45 tRNA(Leu), cytoplasmic + 6 tRNA(Trp), cytoplasmic + 13 tRNA(Met), cytoplasmic + 11 tRNA(Cys), cytoplasmic + 16 tRNA(His), cytoplasmic + 24 tRNA(Tyr), cytoplasmic + 30 tRNA(Ala), cytoplasmic + 31 tRNA(Asn), cytoplasmic + 16 tRNA(Gln), cytoplasmic + 36 tRNA(Gly), cytoplasmic + 51 tRNA(Lys), cytoplasmic + 15 tRNA(Phe), cytoplasmic + 36 tRNA(Pro), cytoplasmic + 34 tRNA(Ser), cytoplasmic + 33 tRNA(Thr), cytoplasmic + 42 tRNA(Asp), cytoplasmic + KLMA 60282 peptide + 33 s_1583 + 44 s_1591 | cytoplasm | - | - | -
r_KLMA_60284_peptide_translation | 2133 ATP + 4266 H2O + 2133 GTP + 54 Val-tRNA(Val) + 65 Ile-tRNA(Ile) + 109 Leu-tRNA(Leu) + 16 Trp-tRNA(Trp) + 17 Met-tRNA(Met) + 6 Cys-tRNA(Cys) + 18 His-tRNA(His) + 44 Tyr-tRNA(Tyr) + 47 Ala-tRNA(Ala) + 50 Asn-tRNA(Asn) + 58 Gln-tRNA(Gln) + 52 Gly-tRNA(Gly) + 108 Lys-tRNA(Lys) + 40 Phe-tRNA(Phe) + 31 Pro-tRNA(Pro) + 66 Ser-tRNA(Ser) + 53 Thr-tRNA(Thr) + 80 Asp-tRNA(Asp) + 59 s_0428 + 93 s_0748 -> 4266 H+ + 2133 ADP + 4266 phosphate + 2133 GDP + 54 tRNA(Val), cytoplasmic + 65 tRNA(Ile), cytoplasmic + 109 tRNA(Leu), cytoplasmic + 16 tRNA(Trp), cytoplasmic + 17 tRNA(Met), cytoplasmic + 6 tRNA(Cys), cytoplasmic + 18 tRNA(His), cytoplasmic + 44 tRNA(Tyr), cytoplasmic + 47 tRNA(Ala), cytoplasmic + 50 tRNA(Asn), cytoplasmic + 58 tRNA(Gln), cytoplasmic + 52 tRNA(Gly), cytoplasmic + 108 tRNA(Lys), cytoplasmic + 40 tRNA(Phe), cytoplasmic + 31 tRNA(Pro), cytoplasmic + 66 tRNA(Ser), cytoplasmic + 53 tRNA(Thr), cytoplasmic + 80 tRNA(Asp), cytoplasmic + KLMA 60284 peptide + 59 s_1583 + 93 s_1591 | cytoplasm | - | - | -
r_KLMA_60286_peptide_translation | 821 ATP + 1642 H2O + 821 GTP + 31 Val-tRNA(Val) + 24 Ile-tRNA(Ile) + 28 Leu-tRNA(Leu) + 3 Trp-tRNA(Trp) + 7 Met-tRNA(Met) + 8 Cys-tRNA(Cys) + 8 His-tRNA(His) + 15 Tyr-tRNA(Tyr) + 31 Ala-tRNA(Ala) + 18 Asn-tRNA(Asn) + 15 Gln-tRNA(Gln) + 28 Gly-tRNA(Gly) + 21 Lys-tRNA(Lys) + 23 Phe-tRNA(Phe) + 27 Pro-tRNA(Pro) + 38 Ser-tRNA(Ser) + 28 Thr-tRNA(Thr) + 20 Asp-tRNA(Asp) + 15 s_0428 + 22 s_0748 -> 1642 H+ + 821 ADP + 1642 phosphate + 821 GDP + 31 tRNA(Val), cytoplasmic + 24 tRNA(Ile), cytoplasmic + 28 tRNA(Leu), cytoplasmic + 3 tRNA(Trp), cytoplasmic + 7 tRNA(Met), cytoplasmic + 8 tRNA(Cys), cytoplasmic + 8 tRNA(His), cytoplasmic + 15 tRNA(Tyr), cytoplasmic + 31 tRNA(Ala), cytoplasmic + 18 tRNA(Asn), cytoplasmic + 15 tRNA(Gln), cytoplasmic + 28 tRNA(Gly), cytoplasmic + 21 tRNA(Lys), cytoplasmic + 23 tRNA(Phe), cytoplasmic + 27 tRNA(Pro), cytoplasmic + 38 tRNA(Ser), cytoplasmic + 28 tRNA(Thr), cytoplasmic + 20 tRNA(Asp), cytoplasmic + KLMA 60286 peptide + 15 s_1583 + 22 s_1591 | cytoplasm | - | - | -
r_KLMA_60294_peptide_translation | 365 ATP + 730 H2O + 365 GTP + 8 Val-tRNA(Val) + 17 Ile-tRNA(Ile) + 21 Leu-tRNA(Leu) + 4 Trp-tRNA(Trp) + 4 Met-tRNA(Met) + Cys-tRNA(Cys) + 4 His-tRNA(His) + 11 Tyr-tRNA(Tyr) + 14 Ala-tRNA(Ala) + 5 Asn-tRNA(Asn) + Gln-tRNA(Gln) + 12 Gly-tRNA(Gly) + 9 Lys-tRNA(Lys) + 8 Phe-tRNA(Phe) + 14 Pro-tRNA(Pro) + 16 Ser-tRNA(Ser) + 11 Thr-tRNA(Thr) + 7 Asp-tRNA(Asp) + 9 s_0428 + 6 s_0748 -> 730 H+ + 365 ADP + 730 phosphate + 365 GDP + 8 tRNA(Val), cytoplasmic + 17 tRNA(Ile), cytoplasmic + 21 tRNA(Leu), cytoplasmic + 4 tRNA(Trp), cytoplasmic + 4 tRNA(Met), cytoplasmic + tRNA(Cys), cytoplasmic + 4 tRNA(His), cytoplasmic + 11 tRNA(Tyr), cytoplasmic + 14 tRNA(Ala), cytoplasmic + 5 tRNA(Asn), cytoplasmic + tRNA(Gln), cytoplasmic + 12 tRNA(Gly), cytoplasmic + 9 tRNA(Lys), cytoplasmic + 8 tRNA(Phe), cytoplasmic + 14 tRNA(Pro), cytoplasmic + 16 tRNA(Ser), cytoplasmic + 11 tRNA(Thr), cytoplasmic + 7 tRNA(Asp), cytoplasmic + KLMA 60294 peptide + 9 s_1583 + 6 s_1591 | cytoplasm | - | - | -
r_KLMA_60301_peptide_translation | 1001 ATP + 2002 H2O + 1001 GTP + 28 Val-tRNA(Val) + 30 Ile-tRNA(Ile) + 45 Leu-tRNA(Leu) + 6 Trp-tRNA(Trp) + 16 Met-tRNA(Met) + Cys-tRNA(Cys) + 12 His-tRNA(His) + 15 Tyr-tRNA(Tyr) + 24 Ala-tRNA(Ala) + 20 Asn-tRNA(Asn) + 22 Gln-tRNA(Gln) + 29 Gly-tRNA(Gly) + 49 Lys-tRNA(Lys) + 27 Phe-tRNA(Phe) + 19 Pro-tRNA(Pro) + 31 Ser-tRNA(Ser) + 30 Thr-tRNA(Thr) + 40 Asp-tRNA(Asp) + 18 s_0428 + 38 s_0748 -> 2002 H+ + 1001 ADP + 2002 phosphate + 1001 GDP + 28 tRNA(Val), cytoplasmic + 30 tRNA(Ile), cytoplasmic + 45 tRNA(Leu), cytoplasmic + 6 tRNA(Trp), cytoplasmic + 16 tRNA(Met), cytoplasmic + tRNA(Cys), cytoplasmic + 12 tRNA(His), cytoplasmic + 15 tRNA(Tyr), cytoplasmic + 24 tRNA(Ala), cytoplasmic + 20 tRNA(Asn), cytoplasmic + 22 tRNA(Gln), cytoplasmic + 29 tRNA(Gly), cytoplasmic + 49 tRNA(Lys), cytoplasmic + 27 tRNA(Phe), cytoplasmic + 19 tRNA(Pro), cytoplasmic + 31 tRNA(Ser), cytoplasmic + 30 tRNA(Thr), cytoplasmic + 40 tRNA(Asp), cytoplasmic + KLMA 60301 peptide + 18 s_1583 + 38 s_1591 | cytoplasm | - | - | -
r_KLMA_60317_peptide_translation | 1007 ATP + 2014 H2O + 1007 GTP + 39 Val-tRNA(Val) + 34 Ile-tRNA(Ile) + 54 Leu-tRNA(Leu) + 3 Trp-tRNA(Trp) + 10 Met-tRNA(Met) + 5 Cys-tRNA(Cys) + 17 His-tRNA(His) + 10 Tyr-tRNA(Tyr) + 23 Ala-tRNA(Ala) + 36 Asn-tRNA(Asn) + 15 Gln-tRNA(Gln) + 32 Gly-tRNA(Gly) + 33 Lys-tRNA(Lys) + 21 Phe-tRNA(Phe) + 18 Pro-tRNA(Pro) + 41 Ser-tRNA(Ser) + 29 Thr-tRNA(Thr) + 31 Asp-tRNA(Asp) + 25 s_0428 + 27 s_0748 -> 2014 H+ + 1007 ADP + 2014 phosphate + 1007 GDP + 39 tRNA(Val), cytoplasmic + 34 tRNA(Ile), cytoplasmic + 54 tRNA(Leu), cytoplasmic + 3 tRNA(Trp), cytoplasmic + 10 tRNA(Met), cytoplasmic + 5 tRNA(Cys), cytoplasmic + 17 tRNA(His), cytoplasmic + 10 tRNA(Tyr), cytoplasmic + 23 tRNA(Ala), cytoplasmic + 36 tRNA(Asn), cytoplasmic + 15 tRNA(Gln), cytoplasmic + 32 tRNA(Gly), cytoplasmic + 33 tRNA(Lys), cytoplasmic + 21 tRNA(Phe), cytoplasmic + 18 tRNA(Pro), cytoplasmic + 41 tRNA(Ser), cytoplasmic + 29 tRNA(Thr), cytoplasmic + 31 tRNA(Asp), cytoplasmic + KLMA 60317 peptide + 25 s_1583 + 27 s_1591 | cytoplasm | - | - | -
r_KLMA_60320_peptide_translation | 643 ATP + 1286 H2O + 643 GTP + 25 Val-tRNA(Val) + 30 Ile-tRNA(Ile) + 31 Leu-tRNA(Leu) + 9 Met-tRNA(Met) + 6 Cys-tRNA(Cys) + 7 His-tRNA(His) + 5 Tyr-tRNA(Tyr) + 33 Ala-tRNA(Ala) + 17 Asn-tRNA(Asn) + 5 Gln-tRNA(Gln) + 15 Gly-tRNA(Gly) + 22 Lys-tRNA(Lys) + 8 Phe-tRNA(Phe) + 11 Pro-tRNA(Pro) + 21 Ser-tRNA(Ser) + 15 Thr-tRNA(Thr) + 25 Asp-tRNA(Asp) + 20 s_0428 + 16 s_0748 -> 1286 H+ + 643 ADP + 1286 phosphate + 643 GDP + 25 tRNA(Val), cytoplasmic + 30 tRNA(Ile), cytoplasmic + 31 tRNA(Leu), cytoplasmic + 9 tRNA(Met), cytoplasmic + 6 tRNA(Cys), cytoplasmic + 7 tRNA(His), cytoplasmic + 5 tRNA(Tyr), cytoplasmic + 33 tRNA(Ala), cytoplasmic + 17 tRNA(Asn), cytoplasmic + 5 tRNA(Gln), cytoplasmic + 15 tRNA(Gly), cytoplasmic + 22 tRNA(Lys), cytoplasmic + 8 tRNA(Phe), cytoplasmic + 11 tRNA(Pro), cytoplasmic + 21 tRNA(Ser), cytoplasmic + 15 tRNA(Thr), cytoplasmic + 25 tRNA(Asp), cytoplasmic + KLMA 60320 peptide + 20 s_1583 + 16 s_1591 | cytoplasm | - | - | -
r_KLMA_60323_peptide_translation | 1365 ATP + 2730 H2O + 1365 GTP + 57 Val-tRNA(Val) + 33 Ile-tRNA(Ile) + 57 Leu-tRNA(Leu) + 2 Trp-tRNA(Trp) + 21 Met-tRNA(Met) + 7 Cys-tRNA(Cys) + 19 His-tRNA(His) + 20 Tyr-tRNA(Tyr) + 40 Ala-tRNA(Ala) + 34 Asn-tRNA(Asn) + 19 Gln-tRNA(Gln) + 44 Gly-tRNA(Gly) + 28 Lys-tRNA(Lys) + 28 Phe-tRNA(Phe) + 40 Pro-tRNA(Pro) + 71 Ser-tRNA(Ser) + 46 Thr-tRNA(Thr) + 39 Asp-tRNA(Asp) + 40 s_0428 + 37 s_0748 -> 2730 H+ + 1365 ADP + 2730 phosphate + 1365 GDP + 57 tRNA(Val), cytoplasmic + 33 tRNA(Ile), cytoplasmic + 57 tRNA(Leu), cytoplasmic + 2 tRNA(Trp), cytoplasmic + 21 tRNA(Met), cytoplasmic + 7 tRNA(Cys), cytoplasmic + 19 tRNA(His), cytoplasmic + 20 tRNA(Tyr), cytoplasmic + 40 tRNA(Ala), cytoplasmic + 34 tRNA(Asn), cytoplasmic + 19 tRNA(Gln), cytoplasmic + 44 tRNA(Gly), cytoplasmic + 28 tRNA(Lys), cytoplasmic + 28 tRNA(Phe), cytoplasmic + 40 tRNA(Pro), cytoplasmic + 71 tRNA(Ser), cytoplasmic + 46 tRNA(Thr), cytoplasmic + 39 tRNA(Asp), cytoplasmic + KLMA 60323 peptide + 40 s_1583 + 37 s_1591 | cytoplasm | - | - | -
r_KLMA_60327_peptide_translation | 1357 ATP + 2714 H2O + 1357 GTP + 48 Val-tRNA(Val) + 36 Ile-tRNA(Ile) + 54 Leu-tRNA(Leu) + 6 Trp-tRNA(Trp) + 19 Met-tRNA(Met) + 11 Cys-tRNA(Cys) + 18 His-tRNA(His) + 43 Tyr-tRNA(Tyr) + 46 Ala-tRNA(Ala) + 34 Asn-tRNA(Asn) + 20 Gln-tRNA(Gln) + 38 Gly-tRNA(Gly) + 44 Lys-tRNA(Lys) + 27 Phe-tRNA(Phe) + 45 Pro-tRNA(Pro) + 30 Ser-tRNA(Ser) + 46 Thr-tRNA(Thr) + 48 Asp-tRNA(Asp) + 28 s_0428 + 37 s_0748 -> 2714 H+ + 1357 ADP + 2714 phosphate + 1357 GDP + 48 tRNA(Val), cytoplasmic + 36 tRNA(Ile), cytoplasmic + 54 tRNA(Leu), cytoplasmic + 6 tRNA(Trp), cytoplasmic + 19 tRNA(Met), cytoplasmic + 11 tRNA(Cys), cytoplasmic + 18 tRNA(His), cytoplasmic + 43 tRNA(Tyr), cytoplasmic + 46 tRNA(Ala), cytoplasmic + 34 tRNA(Asn), cytoplasmic + 20 tRNA(Gln), cytoplasmic + 38 tRNA(Gly), cytoplasmic + 44 tRNA(Lys), cytoplasmic + 27 tRNA(Phe), cytoplasmic + 45 tRNA(Pro), cytoplasmic + 30 tRNA(Ser), cytoplasmic + 46 tRNA(Thr), cytoplasmic + 48 tRNA(Asp), cytoplasmic + KLMA 60327 peptide + 28 s_1583 + 37 s_1591 | cytoplasm | - | - | -
r_KLMA_60335_peptide_translation | 1287 ATP + 2574 H2O + 1287 GTP + 50 Val-tRNA(Val) + 36 Ile-tRNA(Ile) + 63 Leu-tRNA(Leu) + 4 Trp-tRNA(Trp) + 16 Met-tRNA(Met) + 9 Cys-tRNA(Cys) + 14 His-tRNA(His) + 18 Tyr-tRNA(Tyr) + 45 Ala-tRNA(Ala) + 29 Asn-tRNA(Asn) + 21 Gln-tRNA(Gln) + 42 Gly-tRNA(Gly) + 42 Lys-tRNA(Lys) + 26 Phe-tRNA(Phe) + 39 Pro-tRNA(Pro) + 39 Ser-tRNA(Ser) + 33 Thr-tRNA(Thr) + 43 Asp-tRNA(Asp) + 34 s_0428 + 40 s_0748 -> 2574 H+ + 1287 ADP + 2574 phosphate + 1287 GDP + 50 tRNA(Val), cytoplasmic + 36 tRNA(Ile), cytoplasmic + 63 tRNA(Leu), cytoplasmic + 4 tRNA(Trp), cytoplasmic + 16 tRNA(Met), cytoplasmic + 9 tRNA(Cys), cytoplasmic + 14 tRNA(His), cytoplasmic + 18 tRNA(Tyr), cytoplasmic + 45 tRNA(Ala), cytoplasmic + 29 tRNA(Asn), cytoplasmic + 21 tRNA(Gln), cytoplasmic + 42 tRNA(Gly), cytoplasmic + 42 tRNA(Lys), cytoplasmic + 26 tRNA(Phe), cytoplasmic + 39 tRNA(Pro), cytoplasmic + 39 tRNA(Ser), cytoplasmic + 33 tRNA(Thr), cytoplasmic + 43 tRNA(Asp), cytoplasmic + KLMA 60335 peptide + 34 s_1583 + 40 s_1591 | cytoplasm | - | - | -
r_KLMA_60338_peptide_translation | 751 ATP + 1502 H2O + 751 GTP + 22 Val-tRNA(Val) + 29 Ile-tRNA(Ile) + 32 Leu-tRNA(Leu) + 7 Trp-tRNA(Trp) + 11 Met-tRNA(Met) + 6 Cys-tRNA(Cys) + 12 His-tRNA(His) + 19 Tyr-tRNA(Tyr) + 30 Ala-tRNA(Ala) + 13 Asn-tRNA(Asn) + 12 Gln-tRNA(Gln) + 28 Gly-tRNA(Gly) + 22 Lys-tRNA(Lys) + 21 Phe-tRNA(Phe) + 18 Pro-tRNA(Pro) + 26 Ser-tRNA(Ser) + 19 Thr-tRNA(Thr) + 12 Asp-tRNA(Asp) + 21 s_0428 + 15 s_0748 -> 1502 H+ + 751 ADP + 1502 phosphate + 751 GDP + 22 tRNA(Val), cytoplasmic + 29 tRNA(Ile), cytoplasmic + 32 tRNA(Leu), cytoplasmic + 7 tRNA(Trp), cytoplasmic + 11 tRNA(Met), cytoplasmic + 6 tRNA(Cys), cytoplasmic + 12 tRNA(His), cytoplasmic + 19 tRNA(Tyr), cytoplasmic + 30 tRNA(Ala), cytoplasmic + 13 tRNA(Asn), cytoplasmic + 12 tRNA(Gln), cytoplasmic + 28 tRNA(Gly), cytoplasmic + 22 tRNA(Lys), cytoplasmic + 21 tRNA(Phe), cytoplasmic + 18 tRNA(Pro), cytoplasmic + 26 tRNA(Ser), cytoplasmic + 19 tRNA(Thr), cytoplasmic + 12 tRNA(Asp), cytoplasmic + KLMA 60338 peptide + 21 s_1583 + 15 s_1591 | cytoplasm | - | - | -
r_KLMA_60357_peptide_translation | 825 ATP + 1650 H2O + 825 GTP + 27 Val-tRNA(Val) + 29 Ile-tRNA(Ile) + 44 Leu-tRNA(Leu) + 4 Trp-tRNA(Trp) + 7 Met-tRNA(Met) + 5 Cys-tRNA(Cys) + 15 His-tRNA(His) + 8 Tyr-tRNA(Tyr) + 16 Ala-tRNA(Ala) + 20 Asn-tRNA(Asn) + 12 Gln-tRNA(Gln) + 24 Gly-tRNA(Gly) + 26 Lys-tRNA(Lys) + 20 Phe-tRNA(Phe) + 26 Pro-tRNA(Pro) + 40 Ser-tRNA(Ser) + 31 Thr-tRNA(Thr) + 21 Asp-tRNA(Asp) + 20 s_0428 + 17 s_0748 -> 1650 H+ + 825 ADP + 1650 phosphate + 825 GDP + 27 tRNA(Val), cytoplasmic + 29 tRNA(Ile), cytoplasmic + 44 tRNA(Leu), cytoplasmic + 4 tRNA(Trp), cytoplasmic + 7 tRNA(Met), cytoplasmic + 5 tRNA(Cys), cytoplasmic + 15 tRNA(His), cytoplasmic + 8 tRNA(Tyr), cytoplasmic + 16 tRNA(Ala), cytoplasmic + 20 tRNA(Asn), cytoplasmic + 12 tRNA(Gln), cytoplasmic + 24 tRNA(Gly), cytoplasmic + 26 tRNA(Lys), cytoplasmic + 20 tRNA(Phe), cytoplasmic + 26 tRNA(Pro), cytoplasmic + 40 tRNA(Ser), cytoplasmic + 31 tRNA(Thr), cytoplasmic + 21 tRNA(Asp), cytoplasmic + KLMA 60357 peptide + 20 s_1583 + 17 s_1591 | cytoplasm | - | - | -